One subsystem of AGORA2 Enterococcus faecium E1071, a genome-scale metabolic model of Enterococcus faecium E1071, version 2.01: 13 reactions and 23 genes.

1. 6-phospho-beta-galactosidase, EC 3.2.1.85
   H2O + Lactose 6-phosphate <=> 6-Phospho-D-galactose + D-glucose  (cytosol)

2. 6-phospho-beta-galactosidase, EC 3.2.1.85
   H2O + Lactose 6-phosphate <=> 6-Phospho-D-galactose + beta D-glucose  (cytosol)
   Genes: (EFME1071_RS07135 or lacG [WP_002288636.1]) or E6A31_RS00165 [WP_002288633.1]

3. galactose-6-phosphate isomerase, EC 5.3.1.26
   6-Phospho-D-galactose <=> D-Tagatose 6-phosphate  (cytosol)
   Genes: araA [WP_002287282.1] or EFME1071_RS05870

4. 6-Phospho-beta-D-galactoside 6-phosphogalactohydrolase
   6-Phospho-beta-D-galactoside + H2O <=> 6-Phospho-D-galactose + H+ + alcohol  (cytosol)
   Genes: E6A31_RS00165 [WP_002288633.1]

5. 3-Ketolactose galactohydrolase
   3-Ketolactose + H2O <=> 3-Keto-beta-D-galactose + beta D-glucose  (cytosol)
   Genes: E6A31_RS07475 [WP_002289516.1]

6. b-galactosidase, EC 3.2.1.23
   H2O + Lactose => D-Galactose + D-glucose  (cytosol)
   Genes: EFME1071_RS12465 or E6A31_RS07475 [WP_002289516.1] or EFME1071_RS12460 or E6A31_RS07475 [WP_002289516.1]

7. Galactokinase, EC 2.7.1.6
   ATP + D-Galactose => ADP + D-galactopyranose 1-phosphate + H+  (cytosol)
   Genes: EFME1071_RS03905 or E6A31_RS02120 [WP_002286858.1]

8. Galactose-1-Phosphate Uridylyltransferase, EC 2.7.7.10, 2.7.7.64
   D-galactopyranose 1-phosphate + H+ + UTP <=> Diphosphate + UDP-D-galactose(2-)  (cytosol)
   Genes: galT [WP_002293895.1] or EFME1071_RS04665

9. UDPglucose 4-Epimerase, EC 5.1.3.2
   UDPglucose <=> UDP-D-galactose(2-)  (cytosol)
   Genes: EFME1071_RS13410 or WP_002294914.1 or WP_002295839.1 or WP_002294918.1 or EFME1071_RS10280 or EFME1071_RS04670

10. UDPglucose-Hexose-1-Phosphate Uridylyltransferase, EC 2.7.7.12
   D-galactopyranose 1-phosphate + UDPglucose <=> D-Glucose 1-phosphate + UDP-D-galactose(2-)  (cytosol)

11. UTP-Glucose-1-Phosphate Uridylyltransferase, EC 2.7.7.9
   D-Glucose 1-phosphate + H+ + UTP <=> Diphosphate + UDPglucose  (cytosol)
   Genes: galU [WP_002289574.1] or EFME1071_RS05190 or EFME1071_RS10480 or galU [WP_002287122.1]

12. 1,4-Lactone hydroxyacylhydrolase
   1,4-Lactone + H2O <=> 4-Hydroxyacid + H+  (cytosol)
   Genes: pth [WP_002287401.1]

13. Tagatose-bisphosphate aldolase, EC 4.1.2.40
   D-Tagatose 1,6-biphosphate <=> Dihydroxyacetone phosphate + Glyceraldehyde 3-phosphate  (cytosol)
   Genes: EFME1071_RS10215

Genes: EFME1071_RS07135, lacG, E6A31_RS00165, araA, EFME1071_RS05870, EFME1071_RS03905, E6A31_RS02120, galT, EFME1071_RS04665, galU, EFME1071_RS05190, EFME1071_RS10480, E6A31_RS07475, EFME1071_RS12465, EFME1071_RS12460, pth, EFME1071_RS10215, EFME1071_RS13410, WP_002294914.1, WP_002295839.1, WP_002294918.1, EFME1071_RS10280, EFME1071_RS04670

Subsystem: Galactose metabolism